# Amino sugar and nucleotide sugar metabolism - Burkholderia mallei 23344
KEGG pathway bmal00520
Organism: Burkholderia mallei 23344 (Prokaryotes > Bacteria > Betaproteobacteria > Burkholderia)
The steps and any description are KEGG's general ones. This genome's genes are matched to them by orthology.
Class: Metabolism > Glycan biosynthesis and metabolism

## UDP-MurNAc biosynthesis, Fru-6P => UDP-MurNAc (module M00995, complete in this genome)
1) D-Fructose 6-phosphate => D-Glucosamine 6-phosphate. L-Glutamine + D-Fructose 6-phosphate <=> L-Glutamate + D-Glucosamine 6-phosphate (R00768, EC 2.6.1.16). Catalysed by glutamine---fructose-6-phosphate transaminase (isomerizing): DM55_1026, glmS (DM55_2699), glmS (DM55_575).
2) D-Glucosamine 6-phosphate <=> alpha-D-Glucosamine 1-phosphate. alpha-D-Glucosamine 1-phosphate <=> D-Glucosamine 6-phosphate (R02060, EC 5.4.2.10). Catalysed by phosphoglucosamine mutase: glmM (DM55_2752).
3) alpha-D-Glucosamine 1-phosphate => N-Acetyl-alpha-D-glucosamine 1-phosphate. Acetyl-CoA + alpha-D-Glucosamine 1-phosphate <=> CoA + N-Acetyl-alpha-D-glucosamine 1-phosphate (R05332, EC 2.3.1.157). Catalysed by bifunctional UDP-N-acetylglucosamine pyrophosphorylase / glucosamine-1-phosphate N-acetyltransferase: glmU (DM55_576).
4) N-Acetyl-alpha-D-glucosamine 1-phosphate => UDP-N-acetyl-alpha-D-glucosamine. UTP + N-Acetyl-alpha-D-glucosamine 1-phosphate <=> Diphosphate + UDP-N-acetyl-alpha-D-glucosamine (R00416, EC 2.7.7.23). Catalysed by bifunctional UDP-N-acetylglucosamine pyrophosphorylase / glucosamine-1-phosphate N-acetyltransferase: glmU.
5) UDP-N-acetyl-alpha-D-glucosamine => UDP-N-acetyl-3-(1-carboxyvinyl)-D-glucosamine. Phosphoenolpyruvate + UDP-N-acetyl-alpha-D-glucosamine <=> UDP-N-acetyl-3-(1-carboxyvinyl)-D-glucosamine + Orthophosphate (R00660, EC 2.5.1.7). Catalysed by UDP-N-acetylglucosamine 1-carboxyvinyltransferase: murA (DM55_1234), DM55_4279.
6) UDP-N-acetyl-3-(1-carboxyvinyl)-D-glucosamine => UDP-N-acetylmuramate. UDP-N-acetylmuramate + NAD+ <=> UDP-N-acetyl-3-(1-carboxyvinyl)-D-glucosamine + NADH + H+ (R03191, EC 1.3.1.98). Catalysed by UDP-N-acetylmuramate dehydrogenase: murB (DM55_1768). Alternatively: UDP-N-acetylmuramate + NADP+ <=> UDP-N-acetyl-3-(1-carboxyvinyl)-D-glucosamine + NADPH + H+ (R03192, EC 1.3.1.98). Catalysed by UDP-N-acetylmuramate dehydrogenase: murB.

## UDP-MurNAc biosynthesis, anhMurNAc => UDP-MurNAc (module M00996, complete in this genome)
1) 1,6-Anhydro-N-acetyl-beta-muramate => N-Acetylmuramic acid 6-phosphate. ATP + 1,6-Anhydro-N-acetyl-beta-muramate + H2O <=> ADP + N-Acetylmuramic acid 6-phosphate (R12755, EC 2.7.1.170). Catalysed by anhydro-N-acetylmuramic acid kinase: anmK (DM55_1437).
2) N-Acetylmuramic acid 6-phosphate => N-Acetylmuramate. N-Acetylmuramic acid 6-phosphate + H2O <=> N-Acetylmuramate + Orthophosphate (R11785, EC 3.1.3.105). Catalysed by N-acetyl-D-muramate 6-phosphate phosphatase: gph (DM55_1823).
3) N-Acetylmuramate => N-Acetylmuramic acid alpha-1-phosphate. N-Acetylmuramate + ATP <=> N-Acetylmuramic acid alpha-1-phosphate + ADP (R11024, EC 2.7.1.221). Catalysed by N-acetylmuramate 1-kinase: DM55_1609.
4) N-Acetylmuramic acid alpha-1-phosphate => UDP-N-acetylmuramate. N-Acetylmuramic acid alpha-1-phosphate + UTP <=> UDP-N-acetylmuramate + Diphosphate (R11025, EC 2.7.7.99). Catalysed by N-acetyl-alpha-D-muramate 1-phosphate uridylyltransferase: DM55_1608.

## UDP-Glc biosynthesis, Glc => UDP-Glc (module M00549, complete in this genome)
1) alpha-D-Glucose => alpha-D-Glucose 6-phosphate. ATP + alpha-D-Glucose <=> ADP + alpha-D-Glucose 6-phosphate (R01786, EC 2.7.1.2). Catalysed by glucokinase: glk (DM55_2326).
2) alpha-D-Glucose 6-phosphate <=> D-Glucose 1-phosphate. D-Glucose 1-phosphate <=> alpha-D-Glucose 6-phosphate (R00959, EC 5.4.2.2). Catalysed by phosphomannomutase / phosphoglucomutase: DM55_2273.
3) D-Glucose 1-phosphate <=> UDP-glucose. UTP + D-Glucose 1-phosphate <=> Diphosphate + UDP-glucose (R00289, EC 2.7.7.9). Catalysed by UTP--glucose-1-phosphate uridylyltransferase: galU (DM55_2143), galU (DM55_3279).

## GDP-Man biosynthesis, Fru-6P => GDP-Man (module M01000, complete in this genome)
1) D-Fructose 6-phosphate <=> D-Mannose 6-phosphate. D-Mannose 6-phosphate <=> D-Fructose 6-phosphate (R00772, EC 5.3.1.8). Catalysed by mannose-6-phosphate isomerase: DM55_3459; mannose-1-phosphate guanylyltransferase / mannose-6-phosphate isomerase: DM55_1473, DM55_3458, DM55_423.
2) D-Mannose 6-phosphate <=> D-Mannose 1-phosphate (R01818, EC 5.4.2.8). Catalysed by phosphomannomutase / phosphoglucomutase: DM55_2273.
3) D-Mannose 1-phosphate <=> GDP-mannose. GTP + D-Mannose 1-phosphate <=> Diphosphate + GDP-mannose (R00885, EC 2.7.7.13). Catalysed by mannose-1-phosphate guanylyltransferase / mannose-6-phosphate isomerase: DM55_1473, DM55_3458, DM55_423.

## UDP-Xyl/L-Ara biosynthesis, UDP-Glc => UDP-Xyl => UDP-L-Ala (module M00997, partly present)
1) UDP-glucose => UDP-glucuronate. UDP-glucose + H2O + 2 NAD+ <=> UDP-glucuronate + 2 NADH + 2 H+ (R00286, EC 1.1.1.22). Catalysed by UDPglucose 6-dehydrogenase: DM55_1837.
2) UDP-glucuronate => UDP-D-xylose. UDP-glucuronate <=> UDP-D-xylose + CO2 (R01384, EC 4.1.1.35). Catalysed by UDP-glucuronate decarboxylase: DM55_3816.
3) UDP-D-xylose <=> UDP-L-arabinose. Reaction R01473. No gene is listed for this step.

## Further reactions
- UDP-glucose <=> UDP-alpha-D-galactose (R00291, EC 5.1.3.2). Catalysed by UDP-glucose 4-epimerase: galE (DM55_2269).
- Chitin => N-Acetyl-D-glucosamine. Chitin + H2O <=> N-Acetyl-D-glucosamine + Chitin (R01206, EC 3.2.1.14). Catalysed by chitinase: DM55_2993.
- N-Acetyl-D-glucosamine 6-phosphate => D-Glucosamine 6-phosphate. N-Acetyl-D-glucosamine 6-phosphate + H2O <=> D-Glucosamine 6-phosphate + Acetate (R02059, EC 3.5.1.25). Catalysed by N-acetylglucosamine-6-phosphate deacetylase: nagA (DM55_1027).
- N-Acetyl-D-glucosamine => N-Acetyl-D-glucosamine 6-phosphate. Protein N(pi)-phospho-L-histidine + N-Acetyl-D-glucosamine <=> Protein histidine + N-Acetyl-D-glucosamine 6-phosphate (R05199, EC 2.7.1.193). Catalysed by N-acetylglucosamine PTS system EIICBA or EIICB component: nagE (DM55_1024).
- N-Acetyl-D-glucosamine => N-Acetyl-alpha-D-glucosamine 1-phosphate. N-Acetyl-D-glucosamine + ATP <=> N-Acetyl-alpha-D-glucosamine 1-phosphate + ADP (R08968, EC 2.7.1.162, 2.7.1.-). Catalysed by N-acetylmuramate 1-kinase: DM55_1609.
- D-Glucosamine => D-Glucosamine 6-phosphate. ATP + D-Glucosamine <=> ADP + D-Glucosamine 6-phosphate (R01961, EC 2.7.1.8). Catalysed by glucosamine kinase: DM55_909.
- Chitin => Chitobiose. Chitin + H2O <=> Chitobiose + Chitin (R02334, EC 3.2.1.14). Catalysed by chitinase: DM55_2993.
- Chitobiose => N-Acetyl-D-glucosamine. Chitobiose + H2O <=> 2 N-Acetyl-D-glucosamine (R00022, EC 3.2.1.52). Catalysed by beta-N-acetylhexosaminidase: DM55_1936, DM55_2105; hexosaminidase: chb (DM55_1023).
- alpha-D-Glucose 6-phosphate <=> beta-D-Fructose 6-phosphate (R02740, EC 5.3.1.9). Catalysed by glucose-6-phosphate isomerase: DM55_86.
- alpha-D-Glucose 6-phosphate <=> D-Fructose 6-phosphate (R13199, EC 5.3.1.9). Catalysed by glucose-6-phosphate isomerase: DM55_86.
- D-Glucose 1-phosphate => dTDP-glucose. dTTP + D-Glucose 1-phosphate <=> Diphosphate + dTDP-glucose (R02328, EC 2.7.7.24). Catalysed by glucose-1-phosphate thymidylyltransferase: rfbA (DM55_2454).
- D-Mannose => D-Mannose 6-phosphate. Protein N(pi)-phospho-L-histidine + D-Mannose <=> Protein histidine + D-Mannose 6-phosphate (R02630, EC 2.7.1.191). Catalysed by mannose PTS system EIIA component: DM55_818.
- D-Fructose => D-Fructose 6-phosphate. ATP + D-Fructose <=> ADP + D-Fructose 6-phosphate (R00760, EC 2.7.1.4). Catalysed by fructokinase: DM55_1726, DM55_583.

## Modules complete in this genome
- UDP-Glc biosynthesis, Glc => UDP-Glc (M00549)
- UDP-GlcNAc biosynthesis, prokaryotes, Fru-6P => UDP-GlcNAc (M00909)
- UDP-MurNAc biosynthesis, Fru-6P => UDP-MurNAc (M00995)
- UDP-MurNAc biosynthesis, anhMurNAc => UDP-MurNAc (M00996)
- GDP-Man biosynthesis, Fru-6P => GDP-Man (M01000)
